Path2Models BMID000000140825: Pantothenate and CoA biosynthesis
Organism: Selenomonas sputigena (strain ATCC 35185 / DSM 20758 / VPI D19B-28)
20 reactions and 31 genes.
The model assigns no subsystems; reactions are grouped by the KEGG pathway of their KEGG reaction, so a group may be only a fragment of its pathway. Arrows are two-way because the pipeline did not curate directions.

1. pyruvate:pyruvate acetaldehydetransferase (decarboxylating) (MNXR392_i), EC 2.2.1.6, 4.1.3.18
   H(+) + 2 pyruvate ⇌ CO(2) + 2-acetyllactate  (intracellular)
   Genes: Selsp_0443 or Selsp_0445 or Selsp_0537 or Selsp_1227 or Selsp_1232 or MetaCyc_GCBU_454_MONOMER or MetaCyc_GCBU_1263_MONOMER or MetaCyc_GCBU_452_MONOMER or MetaCyc_GCBU_546_MONOMER or MetaCyc_GCBU_1258_MONOMER

2. 2,3-Dihydroxy-3-methylbutanoate:NADP+ oxidoreductase (isomerizing) (MNXR3145_i), EC 1.1.1.86
   H(+) + 2-acetyllactate + NADPH ⇌ NADP(+) + 2,3-dihydroxy-3-methylbutanoate  (intracellular)
   Genes: Selsp_1231 or MetaCyc_GCBU_1262_MONOMER

3. 2,3-Dihydroxy-3-methylbutanoate hydro-lyase (MNXR1535_i), EC 4.2.1.9
   2,3-dihydroxy-3-methylbutanoate ⇌ H2O + 3-methyl-2-oxobutanoate  (intracellular)
   Genes: Selsp_1158 or MetaCyc_GCBU_1188_MONOMER

4. L-Valine:2-oxoglutarate aminotransferase (MNXR32586_i), EC 2.6.1.42, 2.6.1.6
   3-methyl-2-oxobutanoate + L-glutamate ⇌ L-valine zwitterion + 2-oxoglutarate  (intracellular)
   Genes: Selsp_1457 or MetaCyc_GCBU_1490_MONOMER

5. 5,10-Methylenetetrahydrofolate:3-methyl-2-oxobutanoate hydroxymethyltransferase (MNXR3626_i), EC 2.1.2.11
   (6R)-5,10-methylenetetrahydrofolate + H2O + 3-methyl-2-oxobutanoate ⇌ (6S)-5,6,7,8-tetrahydrofolate + 2-dehydropantoate  (intracellular)

6. (R)-Pantoate:NADP+ 2-oxidoreductase (MNXR1788_i), EC 1.1.1.169
   H(+) + NADPH + 2-dehydropantoate ⇌ NADP(+) + (R)-pantoate  (intracellular)
   Genes: Selsp_0612 or MetaCyc_GCBU_622_MONOMER

7. (R)-Pantoate:beta-alanine ligase (AMP-forming) (MNXR4088_i), EC 6.3.2.1
   H(+) + diphosphate(3-) + AMP + (R)-pantothenate ⇌ beta-alanine zwitterion + ATP + (R)-pantoate  (intracellular)
   Genes: Selsp_0384 or MetaCyc_GCBU_393_MONOMER

8. L-aspartate 1-carboxy-lyase (beta-alanine-forming) (MNXR855_i), EC 4.1.1.11, 4.1.1.15
   H(+) + L-aspartate(1-) ⇌ CO(2) + beta-alanine zwitterion  (intracellular)
   Genes: Selsp_0383 or MetaCyc_GCBU_392_MONOMER

9. Pantothenate amidohydrolase (MNXR6078_i), EC 3.5.1.22
   H2O + (R)-pantothenate ⇌ beta-alanine zwitterion + (R)-pantoate  (intracellular)
   Genes: Selsp_0384

10. N-[(R)-4'-Phosphopantothenoyl]-L-cysteine carboxy-lyase (MNXR4382_i), EC 4.1.1.36
   H(+) + N-[(R)-4-phosphonatopantothenoyl]-L-cysteinate ⇌ CO(2) + D-pantetheine 4'-phosphate  (intracellular)
   Genes: Selsp_1620 or MetaCyc_GCBU_1656_MONOMER

11. ATP:pantothenate 4'-phosphotransferase (MNXR5843_i), EC 2.7.1.33, 2.7.1.34
   H(+) + D-pantetheine 4'-phosphate + ADP ⇌ pantetheine + ATP  (intracellular)
   Genes: Selsp_1402

12. ATP:pantetheine-4'-phosphate adenylyltransferase (MNXR4514_i), EC 2.7.7.3
   H(+) + ATP + D-pantetheine 4'-phosphate ⇌ diphosphate(3-) + 3'-dephospho-CoA(2-)  (intracellular)
   Genes: Selsp_1395 or MetaCyc_GCBU_1427_MONOMER

13. Dephospho-CoA nucleotidohydrolase (MNXR1773_i), EC 3.6.1.9
   H2O + 3'-dephospho-CoA(2-) ⇌ 2 H(+) + AMP + D-pantetheine 4'-phosphate  (intracellular)
   Genes: Selsp_1395

14. [Acyl-carrier-protein] 4'-pantetheine-phosphohydrolase (MNXR35616_i), EC 3.1.4.14
   H2O + holo-[acyl-carrier protein] ⇌ apo-[acyl-carrier protein] + D-pantetheine 4'-phosphate  (intracellular)

15. CoA:apo-[acyl-carrier-protein] pantetheinephosphotransferase (MNXR35618_i), EC 2.7.8.-, 2.7.8.7
   CoA + apo-[acyl-carrier protein] ⇌ adenosine 3',5'-bisphosphate + holo-[acyl-carrier protein]  (intracellular)
   Genes: Selsp_1612 or MetaCyc_GCBU_1648_MONOMER

16. ATP:dephospho-CoA 3'-phosphotransferase (MNXR1772_i), EC 2.7.1.24
   H(+) + CoA + ADP ⇌ ATP + 3'-dephospho-CoA(2-)  (intracellular)
   Genes: MetaCyc_GCBU_1126_MONOMER

17. (R)-4'-Phosphopantothenate:L-cysteine ligase (MNXR4401_i), EC 6.3.2.5
   H(+) + diphosphate(3-) + AMP + N-[(R)-4-phosphonatopantothenoyl]-L-cysteinate ⇌ ATP + (R)-4'-phosphopantothenate + L-cysteine zwitterion  (intracellular)
   Genes: Selsp_1620

18. (R)-4'-Phosphopantothenate:L-cysteine ligase (MNXR4400_i), EC 6.3.2.5
   (R)-4'-phosphopantothenate + L-cysteine zwitterion + CTP(3-) ⇌ H(+) + diphosphate(3-) + CMP + N-[(R)-4-phosphonatopantothenoyl]-L-cysteinate  (intracellular)
   Genes: Selsp_1620 or MetaCyc_GCBU_1656_MONOMER

19. ATP:pantothenate 4'-phosphotransferase (MNXR15661_i), EC 2.7.1.33
   H(+) + N-[(R)-4-phosphonatopantothenoyl]-L-cysteinate + ADP ⇌ ATP + N-[(R)-pantothenoyl]-L-cysteinate  (intracellular)
   Genes: Selsp_1402

20. ATP:pantothenate 4'-phosphotransferase (MNXR4362_i), EC 2.7.1.33
   H(+) + (R)-4'-phosphopantothenate + ADP ⇌ ATP + (R)-pantothenate  (intracellular)
   Genes: Selsp_1402 or MetaCyc_GCBU_1435_MONOMER